A KEGG organism pathway
Organism: Escherichia coli NA114 (UPEC) (Prokaryotes > Bacteria > Enterobacteria > Escherichia)
Projected from a reference pathway through KEGG orthologs, so not all of it need apply to this organism.

Interactions and regulation (reference wiring, genes placed by orthology)
* Key: -> activation, -| inhibition, => induced expression, =| repressed expression, --- binding, -+- dissociation, ..> indirect effect, -/- lost interaction, ... state change.
* Sulfate/Thiosulfate is linked to the complex of cysA + ECNA114_2499 [cysW] + cysU + cysP (relation type not given)
* Orthophosphate is linked to the complex of pstB + pstA + pstC + pstS (relation type not given)
* L-Lysine/L-Arginine/L-Ornithine is linked to the complex of ECNA114_2400 [argT] + hisQ + hisM + hisP (relation type not given)
* L-Glutamine is linked to the complex of glnQ + glnP + glnH (relation type not given)
* Orthophosphoric monoester is linked to the complex of phnC + phnE + phnD (relation type not given)
* L-Histidine is linked to the complex of hisP + hisQ + hisM + hisJ (relation type not given)
* Taurine is linked to the complex of tauB + tauC + tauA (relation type not given)
* Alkanesulfonate is linked to the complex of ssuB + ssuC + ECNA114_1022 [ssuA] (relation type not given)
* L-Arginine is linked to the complex of artP + artM1 + artM + artI + artJ (relation type not given)
* L-Glutamate/L-Aspartate is linked to the complex of gltL + gltJ + gltK + ybeJ (relation type not given)
* Spermidine/Putrescine is linked to the complex of potA + potB + potC + potD (relation type not given)
* Thiamine is linked to the complex of thiQ + thiP + tbpA (relation type not given)
* Molybdate is linked to the complex of modF + modC + modB + modA (relation type not given)
* L-Cystine is linked to the complex of yecC + yecS + fliY (relation type not given)
* L-Amino acid is linked to the complex of yhdZ + aapM + yhdX + aapJ (relation type not given)
* Putrescine is linked to the complex of potI + potG + potF + potH (relation type not given)
* Maltose/Maltodextrin is linked to the complex of malK/ycjV + malG + malF + malE (relation type not given)
* Betaine/Choline/L-Proline is linked to the complex of proV + proW + proX (relation type not given)
* Betaine/Choline/L-Proline is linked to the complex of yehX + yehW/yehY + yehZ (relation type not given)
* Galactose oligosaccharide/Cyclomaltodextrin/Maltodextrin is linked to malK/ycjV (relation type not given)
* L-Valine/L-Leucine/L-Isoleucine is linked to the complex of livF + livG + livM + livH + livK/livJ (relation type not given)
* Melibiose/Raffinose/Isomaltotriose is linked to ycjV (relation type not given)
* Mannitol/D-Sorbitol is linked to malK/ycjV (relation type not given)
* D-Methionine is linked to the complex of metN + yaeE + metQ/nlpA (relation type not given)
* Sucrose/Maltose/alpha,alpha-Trehalose is linked to ycjV (relation type not given)
* Oligopeptide is linked to the complex of oppF + oppD + ECNA114_1416 [oppC] + ECNA114_1415 [oppB] + oppA/mppA (relation type not given)
* Dipeptide/Heme/5-Aminolevulinate is linked to the complex of dppE + dppD + dppC + dppB + dppA (relation type not given)
* alpha,alpha-Trehalose/Maltose is linked to malK (relation type not given)
* Glutathione is linked to the complex of yliA + yliC2 + yliC1 + yliB (relation type not given)
* Nickel(2+) is linked to the complex of nikE + nikD + nikC + nikB + nikA (relation type not given)
* Cellobiose is linked to ycjV (relation type not given)
* alpha-1,5-L-Arabinobiose/alpha-1,5-L-Arabinotriose/alpha-1,5-L-Arabinotetraose is linked to ycjV (relation type not given)
* Chitobiose is linked to ycjV (relation type not given)
* Phospholipid is linked to the complex of yrbF + yrbE + yrbC + yrbD + yrbB (relation type not given)
* D-Glucose/D-Mannose is linked to ycjV (relation type not given)
* L-Arabinose is linked to the complex of araG + araH + araF (relation type not given)
* Methyl beta-D-galactoside is linked to the complex of mglA + mglC + mglB (relation type not given)
* D-Xylose is linked to the complex of xylG + xylH + xylF (relation type not given)
* AI-2/D-Ribose/D-Xylose is linked to the complex of rbsA1/rbsA2 + rbsC1/rbsC2 + rbsB1/ECNA114_3332 [rbsB] (relation type not given)
* D-Galactofuranose is linked to the complex of ytfQ + ytfR + ytfT/yjfF (relation type not given)
* D-Allose is linked to the complex of alsA + yjcV + yjcX (relation type not given)
* Erythritol is linked to the complex of rbsA + rbsC + rbsB (relation type not given)
* sn-Glycerol 3-phosphate is linked to the complex of ugpC + ugpE + ugpA + ugpB (relation type not given)

Genes
* cysP (ECNA114_2501): Thiosulfate binding protein [K02048]
* sbp (ECNA114_4056): Sulfate-binding protein Sbp [K23163]
* cysU (ECNA114_2500): Sulfate transport system permease protein [K02046]
* ECNA114_2499: Sulfate transport system permease protein [K02047]
* cysA (ECNA114_2498): Sulfate transport ATP-binding protein [K02045; EC 7.3.2.3]
* tauA (ECNA114_0342): Taurine-binding substrate binding subunit [K15551]
* tauC (ECNA114_0344): Taurine transporter subunit [K15552]
* tauB (ECNA114_0343): Taurine transport ATP-binding subunit [K10831; EC 7.6.2.7]
* ECNA114_1022: Putative Alkanesulfonates-binding protein [K15553]
* ssuC (ECNA114_1020): Alkanesulfonates transport system permease protein [K15554]
* ssuB (ECNA114_1019): Aliphatic sulfonates transport ATP-binding subunit [K15555; EC 7.6.2.14]
* modA (ECNA114_0694): Molybdenum transporter periplasmic protein [K02020]
* modB (ECNA114_0695): Molybdenum transport system permease protein [K02018]
* modC (ECNA114_0696): Molybdenum transport ATP-binding protein [K02017; EC 7.3.2.5]
* modF (ECNA114_0691): Putative molybdenum transport ATP-binding protein [K05776]
* tbpA (ECNA114_0062): Thiamin transporter substrate-binding unit [K02064]
* thiP (ECNA114_0061): Thiamin transporter membrane protein [K02063]
* thiQ (ECNA114_0060): Thiamine transport ATP-binding protein [K02062; EC 7.6.2.15]
* potD (ECNA114_1181): Spermidine/putrescine ABC transporter periplasmic substrate-binding protein [K11069]
* potC (ECNA114_1182): Spermidine Putrescine ABC transporter permease [K11070]
* potB (ECNA114_1183): Spermidine Putrescine ABC transporter protein [K11071]
* potA (ECNA114_1184): Putrescine transport ATP-binding protein [K11072; EC 7.6.2.11]
* potF (ECNA114_0796): Putrescine ABC transporter putrescine-binding protein [K11073]
* potI (ECNA114_0799): Putrescine transport system permease protein [K11074]
* potH (ECNA114_0798): Putrescine transport system permease protein [K11075]
* potG (ECNA114_0797): Putrescine transport ATP-binding protein [K11076; EC 7.6.2.16]
* proX (ECNA114_2711): Glycine betaine binding periplasmic precursor protein [K02002]
* proW (ECNA114_2710): Glycine betaine/L-proline transport system permease [K02001]
* proV (ECNA114_2709): Glycine betaine/L-proline transport ATP-binding protein [K02000; EC 7.6.2.9]
* yehZ (ECNA114_2220): ABC transporter binding protein [K05845]
* yehW (ECNA114_2217): Inner membrane ABC transporter protein [K05846]
* yehY (ECNA114_2219): ABC transporter permease protein [K05846]
* yehX (ECNA114_2218): ABC transporter ATP-binding subunit [K05847; EC 7.6.2.9]
* malE (ECNA114_4191): Maltose/maltodextrin ABC transporter, substrate binding periplasmic protein MalE [K10108]
* malF (ECNA114_4190): Maltose/maltodextrin ABC transporter, permease protein MalF [K10109]
* malG (ECNA114_4189): Maltose/maltodextrin ABC transporter, permease protein MalG [K10110]
* malK (ECNA114_4192): Maltose/maltodextrin transport ATP-binding protein MalK [K10111; EC 7.5.2.-]
* ycjV (ECNA114_1508): ABC transporter ATP-binding protein [K10112; EC 7.5.2.-]
* yphF (ECNA114_2621): putative ABC transport system, periplasmic binding protein [K23545]
* yphD (ECNA114_2619): putative ABC transporter permease protein [K23546]
* yphE (ECNA114_2620): putative ABC transport system, ATP-binding protein [K23547]
* yrbC (ECNA114_3271): Hypothetical protein [K07323]
* yrbD (ECNA114_3272): Hypothetical protein [K02067]
* yrbE (ECNA114_3273): Putative toluene transporter subunit [K02066]
* yrbB (ECNA114_3270): Hypothetical protein [K07122]
* yrbF (ECNA114_3274): Putative ABC transporter, ATP-binding protein YrbF [K02065]
* ECNA114_3332: Substrate binding component of Ribose ABC-type transport systems [K10439]
* rbsB1 (ECNA114_3900): Ribose ABC transport system, periplasmic ribose-binding protein RbsB [K10439]
* rbsC1 (ECNA114_3330): Ribose ABC transport system, permease protein [K10440]
* rbsC2 (ECNA114_3899): Ribose ABC transport system, permease protein RbsC [K10440]
* rbsA1 (ECNA114_3331): Putative ribose transport ATP-binding protein [K10441; EC 7.5.2.7]
* rbsA2 (ECNA114_3898): Ribose ABC transport system, ATP-binding protein RbsA [K10441; EC 7.5.2.7]
* rbsD (ECNA114_3897): D-ribose pyranose [K06726; EC 5.4.99.62]
* araF (ECNA114_1961): L-arabinose-binding periplasmic protein [K10537]
* araH (ECNA114_1959): L-arabinose transport permease [K10538]
* araG (ECNA114_1960): L-arabinose transport ATP-binding protein [K10539; EC 7.5.2.12]
* ytfQ (ECNA114_4449): Putative sugar ABC transport system,periplasmic binding protein YtfQ precursor [K23508]
* ytfT (ECNA114_4451): Putative sugar ABC transport system, permease protein YtfT [K23509]
* yjfF (ECNA114_4452): Putative sugar ABC transport system, permease protein YjfF [K23509]
* ytfR (ECNA114_4450): Putative sugar ABC transport system,ATP-binding protein YtfR [K10820; EC 7.5.2.9]
* mglB (ECNA114_2241): galactoside transport system D-galactose-binding periplasmic protein [K10540]
* mglC (ECNA114_2239): galactoside transport system permease protein [K10541]
* mglA (ECNA114_2240): galactoside transport ATP-binding protein [K10542; EC 7.5.2.11]
* xylF (ECNA114_3718): D-xylose transporter subunit XylF [K10543]
* xylH (ECNA114_3720): Xylose ABC transporter, membrane component XylH [K10544]
* xylG (ECNA114_3719): D-xylose transport ATP-binding protein XylG [K10545; EC 7.5.2.10]
* yjcX (ECNA114_4271): D-allose ABC transporter, substrate-binding component [K10549]
* yjcV (ECNA114_4269): D-allose ABC transporter, permease component [K10550]
* alsA (ECNA114_4270): D-allose ABC transporter, ATPase component [K10551; EC 7.5.2.8]
* rbsB (ECNA114_0519): Ribose ABC transport ATP-binding commponent [K17202]
* rbsC (ECNA114_0516): Ribose ABC transporter permease component [K17203]
* rbsA (ECNA114_0517): Ribose ABC transport ATP-binding commponent [K17204]
* ugpB (ECNA114_3559): Glycerol-3-phosphate binding component of ABC transporter [K05813]
* ugpA (ECNA114_3558): SN-glycerol-3-phosphate transport system permease protein [K05814]
* ugpE (ECNA114_3557): SN-glycerol-3-phosphate transport system permease protein [K05815]
* ugpC (ECNA114_3556): SN-glycerol-3-phosphate transport ATP-binding protein [K05816; EC 7.6.2.10]
* pstS (ECNA114_3877): Phosphate ABC transporter, periplasmic phosphate-binding protein PstS [K02040]
* pstC (ECNA114_3876): Phosphate transport system permease protein PstC [K02037]
* pstA (ECNA114_3875): Phosphate transport system permease protein PstA [K02038]
* pstB (ECNA114_3874): Phosphate transport ATP-binding protein PstB [K02036; EC 7.3.2.1]
* phnD (ECNA114_4287): Phosphonate ABC transporter phosphate-binding periplasmic component [K02044]
* phnE (ECNA114_4286): Phosphonate ABC transporter permease protein phnE [K02042]
* phnC (ECNA114_4288): Phosphonate ABC transporter ATP-binding protein [K02041; EC 7.3.2.2]
* ECNA114_2400: Lysine-arginine-ornithine-binding periplasmic protein [K10013]
* hisM (ECNA114_2397): Histidine ABC transporter permease protein [K10015]
* hisQ (ECNA114_2398): Histidine ABC transporter permease protein [K10016]
* hisP (ECNA114_2396): Histidine ABC transporter ATP-binding protein [K10017; EC 7.4.2.1]
* hisJ (ECNA114_2399): Histidine ABC transporter histidine-binding periplasmic precursor protein [K10014]
* glnH (ECNA114_4680): Glutamine ABC transporter, periplasmic glutamine-binding protein [K10036]
* glnP (ECNA114_0743): glutamine ABC transporter permease protein [K10037]
* glnQ (ECNA114_0742): Glutamine ABC transporter ATP-binding protein [K10038; EC 7.4.2.1]
* artJ (ECNA114_0802): Arginine binding periplasmic protein [K09996]
* artI (ECNA114_0805): Arginine ABC binding periplasmic protein [K09997]
* artM (ECNA114_0803): Arginine transporter permease protein [K09998]
* artM1 (ECNA114_0804): Arginine transporter permease subunit [K09999]
* artP (ECNA114_0806): Arginine transport system ATP-binding protein [K10000; EC 7.4.2.1]
* ybeJ (ECNA114_0594): Glutamate Aspartate transporter protein [K10001]
* gltK (ECNA114_0592): Glutamate Aspartate transport system permease protein [K10002]
* gltJ (ECNA114_0593): Glutamate Aspartate transporter protein [K10003]
* gltL (ECNA114_0591): Glutamate/Aspartate transport ATP-binding protein [K10004; EC 7.4.2.1]
* aapJ (ECNA114_3349): Amino-acid ABC transporter periplasmic-binding protein [K09969]
* yhdX (ECNA114_3350): Putative amino-acid ABC transporter permease protein [K09970]
* aapM (ECNA114_3351): Amino-acid ABC transporter membrane protein [K09971]
* yhdZ (ECNA114_3352): ABC-type amino acid transport system,ATP-binding component [K09972; EC 7.4.2.1]
* fliY (ECNA114_2011): Cystine transporter protein [K02424]
* yecS (ECNA114_2009): Amino acid ABC transporter permease protein [K10009]
* yecC (ECNA114_2008): putative ABC transporter ATP-binding protein [K10010; EC 7.4.2.1]
* livK (ECNA114_3564): Leucine-specific transport system [K01999]
* livJ (ECNA114_3569): Branched-chain amino acid ABC transporter,amino acid-binding protein [K01999]
* livH (ECNA114_3563): Branched-chain amino acid transport system permease protein [K01997]
* livM (ECNA114_3562): Branched-chain amino acid transport system permease protein [K01998]
* livG (ECNA114_3561): Branched-chain amino acid transport ATP-binding protein [K01995]
* livF (ECNA114_3560): Branched-chain amino acid transport ATP-binding protein [K01996]
* metQ (ECNA114_0188): DL-methionine transporter substrate-binding subunit [K02073]
* nlpA (ECNA114_3812): Cytoplasmic membrane lipoprotein-28 [K02073]
* yaeE (ECNA114_189): DL-methionine transporter permease subunit [K02072]
* metN (ECNA114_0190): DL-methionine transporter ATP-binding subunit [K02071]
* oppA (ECNA114_1414): Oligopeptide ABC transporter substrate -binding protein [K15580]
* mppA (ECNA114_1520): Periplasmic Murein Peptide-Binding Protein [K15580]
* ECNA114_1415: Oligopeptide transporter ABC transporter permease component [K15581]
* ECNA114_1416: Oligopeptide transporter ABC transporter component [K15582]
* oppD (ECNA114_1417): oligopeptide transporter ATP-binding component [K15583]
* oppF (ECNA114_1418): Oligopeptide ATP-binding protein [K10823]
* dppA (ECNA114_3695): Dipeptide transporter [K12368]
* dppB (ECNA114_3694): Dipeptide transport system permease protein DppB [K12369]
* dppC (ECNA114_3693): Dipeptide transport system permease protein DppC [K12370]
* dppD (ECNA114_3692): Dipeptide transport ATP-binding protein DppD [K12371]
* dppE (ECNA114_3691): Dipeptide transport ATP-binding protein DppF [K12372]
* sapA (ECNA114_1490): Peptide transport periplasmic protein [K19226]
* sapB (ECNA114_1489): Peptide transport system permease protein [K19227]
* sapC (ECNA114_1488): Antimicrobial peptide transport system permease protein [K19228]
* sapD (ECNA114_1487): Putative peptide transport system ATP-binding protein [K19229]
* sapF (ECNA114_1486): Antimicrobial peptide transport system ATP-binding protein [K19230]
* nikA (ECNA114_3585): Nickel ABC transporter, periplasmic nickel-binding protein [K15584]
* nikB (ECNA114_3586): Nickel transport system permease protein NikB [K15585]
* nikC (ECNA114_3587): Nickel transport system permease protein NikC [K15586]
* nikD (ECNA114_3588): Nickel transport ATP-binding protein NikD [K15587; EC 7.2.2.11]
* nikE (ECNA114_3589): Nickel transport ATP-binding protein NikE [K10824; EC 7.2.2.11]
* yliB (ECNA114_0772): putative binding protein [K13889]
* yliC1 (ECNA114_0773): ABC transporter permease [K13890]
* yliC2 (ECNA114_0774): ABC transporter permease [K13891]
* yliA (ECNA114_0771): Glutothione ABC transporter ATP-binding protein [K13892]
* yejA (ECNA114_2271): putative ABC transporter, periplasmic substrate-binding protein [K13893]

Name of this pathway: ABC transporters - Escherichia coli NA114 (UPEC)
KEGG pathway ena02010
Class: Environmental Information Processing > Membrane transport
